Exchange and demand reactions in Clostridium butyricum
Subsystem of Clostridium_butyricum_E4_str__BoNT_E_BL5262_SEED_model (marcelo-nd/bacarena_DF), a genome-scale metabolic model of Clostridium butyricum. It holds 115 reactions.

Boundary reactions, cytosol_0, both ways: 4-5-dihydroxy-2-3-pentanedione; glycogen(n-1); Biomass.

Boundary reactions, extracellular_0, both ways: Galactose; L-methionine R-oxide; Pb; L-alanylglycine; ala-L-Thr-L; PPi; H+; ala-L-glu-L; Salicin; L-Proline; Na+; Cd2+; L-Lysine; Cadaverine; GLUM; D-Fructose; Glycerol-3-phosphate; H2O; L-Glutamate; Cu2+; L-Leucine; D-Mannitol; chromate; Cys-Gly; NH3; hexanesulfonate; Fe2+; Maltose; Glycerol; Gly-Met; Phosphate; D-glucose-6-phosphate; L-Methionine; Zn2+; ala-L-asp-L; Sucrose; L-Isoleucine; ethanesulfonate; Dulcose; Taurine; 2-keto-3-deoxygluconate; Gly-Phe; Xylose; D-Methionine; N-Acetyl-D-glucosamine; L-Alanine; Gly-Cys; Ursin; XAN; Gly-Gln; Allantoin; Riboflavin; L-Arabinose; Amylotriose; Sorbitol; D-Alanine; Cytosine; Mg; K+; D-Mannose; Thiamin; Thyminose; L-Lactate; Isethionate; butanesulfonate; BET; L-Tryptophan; Formate; Gly-Tyr; Sulfate; fe3; Co2+; L-Methionine S-oxide; Hg2+; Ala-Leu; L-Cysteate; gly-asp-L; D-Glucose; MOPS; TRHL; D-Ribose; HYXN; Sulfoacetate; gly-pro-L; H2S2O3; Maltohexaose; Gly-Leu; BIOT; O2; gly-glu-L; L-Valine; methanesulfonate; Ala-Gln; Uracil; L-Glutamine; met-L-ala-L; gly-asn-L; Ala-His; L-Fucose 1-phosphate; CELB; D-mannose-6-phosphate; CO2; Heme; Menaquinone 7; Mn2+; H+; meso-2,6-Diaminopimelate; Ca2+; Cl-; ocdca; Spermidine; L-Lysine.